2-Oxocarboxylic acid metabolism - Bacillus sp. E25
KEGG pathway baez01210
Organism: Bacillus sp. E25 (Prokaryotes > Bacteria > Bacilli > Bacillus)
Derived from the reference map by orthology, which does not show that the pathway is active here.
Class: Pathway map

2-Oxocarboxylic acids, also called 2-oxo acids and alpha-keto acids, are the most elementary set of metabolites that includes pyruvate (2-oxopropanoate), 2-oxobutanoate, oxaloacetate (2-oxosuccinate) and 2-oxoglutarate. This diagram illustrates the architecture of chain extension and modification reaction modules for 2-oxocarboxylic acids. The chain extension module RM001 is a tricarboxylic pathway where acetyl-CoA derived carbon is used to extend the chain length by one. The chain modification modules RM002 (including RM032) and RM033, together with a reductive amination step (RC00006 or RC00036), generate basic and branched-chain amino acids, respectively. The modification module RM030 is used in the biosynthesis of glucosinolates, a class of plant secondary metabolites, for conversion to oxime followed by addition of thio-glucose moiety. Furthermore, the chain extension from 2-oxoadipate to 2-oxosuberate is followed by coenzyme B biosynthesis in methonogenic archaea.

## Valine/isoleucine biosynthesis, pyruvate => valine / 2-oxobutanoate => isoleucine (module M00019, complete in this genome)
1. Pyruvate => (S)-2-Acetolactate. (S)-2-Acetolactate + CO2 <=> 2 Pyruvate (R00226, EC 2.2.1.6). Catalysed by acetolactate synthase I/II/III large subunit: alsS (DPQ26_04620), DPQ26_07405, DPQ26_09350; acetolactate synthase I/III small subunit: DPQ26_07410, DPQ26_09355.
2. (S)-2-Acetolactate <=> 3-Hydroxy-3-methyl-2-oxobutanoic acid (R05071, EC 1.1.1.86). Catalysed by ketol-acid reductoisomerase: DPQ26_07415, DPQ26_09360.
3. 3-Hydroxy-3-methyl-2-oxobutanoic acid => (R)-2,3-Dihydroxy-3-methylbutanoate. (R)-2,3-Dihydroxy-3-methylbutanoate + NADP+ <=> 3-Hydroxy-3-methyl-2-oxobutanoic acid + NADPH + H+ (R04440, EC 1.1.1.86). Catalysed by ketol-acid reductoisomerase: DPQ26_07415, DPQ26_09360.
  Alternative to steps 2-3: (S)-2-Acetolactate => (R)-2,3-Dihydroxy-3-methylbutanoate. (R)-2,3-Dihydroxy-3-methylbutanoate + NADP+ <=> (S)-2-Acetolactate + NADPH + H+ (R04439, EC 1.1.1.86). Catalysed by ketol-acid reductoisomerase: DPQ26_07415, DPQ26_09360.
4. (R)-2,3-Dihydroxy-3-methylbutanoate => 3-Methyl-2-oxobutanoic acid. (R)-2,3-Dihydroxy-3-methylbutanoate <=> 3-Methyl-2-oxobutanoic acid + H2O (R04441, EC 4.2.1.9). Catalysed by dihydroxy-acid dehydratase: ilvD (DPQ26_09365).
5. 3-Methyl-2-oxobutanoic acid <=> L-Valine. L-Valine + 2-Oxoglutarate <=> 3-Methyl-2-oxobutanoic acid + L-Glutamate (R01214, EC 2.6.1.42). Catalysed by branched-chain amino acid aminotransferase: ilvE (DPQ26_07400), DPQ26_09345.
6. New starting compound: 2-Oxobutanoate => (S)-2-Aceto-2-hydroxybutanoate. Pyruvate + 2-Oxobutanoate <=> (S)-2-Aceto-2-hydroxybutanoate + CO2 (R08648, EC 2.2.1.6). Catalysed by acetolactate synthase I/II/III large subunit: alsS, DPQ26_07405, DPQ26_09350; acetolactate synthase I/III small subunit: DPQ26_07410, DPQ26_09355.
7. (S)-2-Aceto-2-hydroxybutanoate <=> (R)-3-Hydroxy-3-methyl-2-oxopentanoate (R05069, EC 1.1.1.86). Catalysed by ketol-acid reductoisomerase: DPQ26_07415, DPQ26_09360.
8. (R)-3-Hydroxy-3-methyl-2-oxopentanoate => (R)-2,3-Dihydroxy-3-methylpentanoate. (R)-2,3-Dihydroxy-3-methylpentanoate + NADP+ <=> (R)-3-Hydroxy-3-methyl-2-oxopentanoate + NADPH + H+ (R05068, EC 1.1.1.86). Catalysed by ketol-acid reductoisomerase: DPQ26_07415, DPQ26_09360.
9. (R)-2,3-Dihydroxy-3-methylpentanoate => (S)-3-Methyl-2-oxopentanoic acid. (R)-2,3-Dihydroxy-3-methylpentanoate <=> (S)-3-Methyl-2-oxopentanoic acid + H2O (R05070, EC 4.2.1.9). Catalysed by dihydroxy-acid dehydratase: ilvD.
10. (S)-3-Methyl-2-oxopentanoic acid <=> L-Isoleucine. L-Isoleucine + 2-Oxoglutarate <=> (S)-3-Methyl-2-oxopentanoic acid + L-Glutamate (R02199, EC 2.6.1.42). Catalysed by branched-chain amino acid aminotransferase: ilvE, DPQ26_09345.

## Citrate cycle, first carbon oxidation, oxaloacetate => 2-oxoglutarate (module M00010, complete in this genome)
1. Oxaloacetate + Acetyl-CoA => Citrate. Citrate + CoA <=> Acetyl-CoA + H2O + Oxaloacetate (R00351, EC 2.3.3.1, 2.3.3.5). Catalysed by citrate synthase: DPQ26_11595; 2-methylcitrate synthase: DPQ26_25840.
2. Citrate => Isocitrate. Citrate <=> cis-Aconitate + H2O (R01325, EC 4.2.1.3). Catalysed by aconitate hydratase A / 2-methylisocitrate dehydratase: acnA (DPQ26_20900). Then: Isocitrate <=> cis-Aconitate + H2O (R01900, EC 4.2.1.3). Catalysed by aconitate hydratase A / 2-methylisocitrate dehydratase: acnA. Alternatively: Citrate <=> Isocitrate (R01324, EC 4.2.1.3). Catalysed by aconitate hydratase A / 2-methylisocitrate dehydratase: acnA.
3. Isocitrate => 2-Oxoglutarate. Isocitrate + NADP+ <=> Oxalosuccinate + NADPH + H+ (R01899, EC 1.1.1.42). Catalysed by isocitrate dehydrogenase: DPQ26_25835. Then: Oxalosuccinate <=> 2-Oxoglutarate + CO2 (R00268, EC 1.1.1.42). Catalysed by isocitrate dehydrogenase: DPQ26_25835. Alternatively: Isocitrate + NADP+ <=> 2-Oxoglutarate + CO2 + NADPH + H+ (R00267, EC 1.1.1.42). Catalysed by isocitrate dehydrogenase: DPQ26_25835.

## Ornithine biosynthesis, glutamate => ornithine (module M00028, complete in this genome)
1. L-Glutamate => N-Acetyl-L-glutamate. Acetyl-CoA + L-Glutamate <=> CoA + N-Acetyl-L-glutamate (R00259, EC 2.3.1.1). Catalysed by amino-acid N-acetyltransferase: DPQ26_04465; glutamate N-acetyltransferase / amino-acid N-acetyltransferase: argJ (DPQ26_23580).
2. N-Acetyl-L-glutamate => N-Acetyl-L-glutamate 5-phosphate. ATP + N-Acetyl-L-glutamate <=> ADP + N-Acetyl-L-glutamate 5-phosphate (R02649, EC 2.7.2.8). Catalysed by acetylglutamate kinase: argB (DPQ26_23575).
3. N-Acetyl-L-glutamate 5-phosphate => N-Acetyl-L-glutamate 5-semialdehyde. N-Acetyl-L-glutamate 5-semialdehyde + Orthophosphate + NADP+ <=> N-Acetyl-L-glutamate 5-phosphate + NADPH + H+ (R03443, EC 1.2.1.38). Catalysed by N-acetyl-gamma-glutamyl-phosphate reductase: DPQ26_23585.
4. N-Acetyl-L-glutamate 5-semialdehyde => N-Acetylornithine. N-Acetylornithine + 2-Oxoglutarate <=> N-Acetyl-L-glutamate 5-semialdehyde + L-Glutamate (R02283, EC 2.6.1.11). Catalysed by acetylornithine/N-succinyldiaminopimelate aminotransferase: DPQ26_16420, DPQ26_23570.
5. N-Acetylornithine => L-Ornithine. N-Acetylornithine + H2O <=> Acetate + L-Ornithine (R00669, EC 3.5.1.16). Catalysed by acetylornithine deacetylase: DPQ26_11405. Alternatively: N-Acetylornithine + L-Glutamate <=> L-Ornithine + N-Acetyl-L-glutamate (R02282, EC 2.3.1.35). Catalysed by glutamate N-acetyltransferase / amino-acid N-acetyltransferase: argJ.

## Leucine biosynthesis, 2-oxoisovalerate => 2-oxoisocaproate (module M00432, complete in this genome)
1. 3-Methyl-2-oxobutanoic acid + Acetyl-CoA => alpha-Isopropylmalate. alpha-Isopropylmalate + CoA <=> Acetyl-CoA + 3-Methyl-2-oxobutanoic acid + H2O (R01213, EC 2.3.3.13). Catalysed by 2-isopropylmalate synthase: DPQ26_07420.
2. alpha-Isopropylmalate => (2R,3S)-3-Isopropylmalate. alpha-Isopropylmalate <=> 2-Isopropylmaleate + H2O (R03968, EC 4.2.1.33). Catalysed by 3-isopropylmalate/(R)-2-methylmalate dehydratase large subunit: leuC (DPQ26_07430); 3-isopropylmalate/(R)-2-methylmalate dehydratase small subunit: leuD (DPQ26_07435). Then: (2R,3S)-3-Isopropylmalate <=> 2-Isopropylmaleate + H2O (R04001, EC 4.2.1.33). Catalysed by 3-isopropylmalate/(R)-2-methylmalate dehydratase large subunit: leuC; 3-isopropylmalate/(R)-2-methylmalate dehydratase small subunit: leuD.
3. (2R,3S)-3-Isopropylmalate => 4-Methyl-2-oxopentanoate. (2R,3S)-3-Isopropylmalate + NAD+ <=> (2S)-2-Isopropyl-3-oxosuccinate + NADH + H+ (R04426, EC 1.1.1.85). Catalysed by 3-isopropylmalate dehydrogenase: leuB (DPQ26_07425). Then: 4-Methyl-2-oxopentanoate + CO2 <=> (2S)-2-Isopropyl-3-oxosuccinate (R01652). Non-enzymatic.

## Isoleucine biosynthesis, pyruvate => 2-oxobutanoate (module M00535, partly present)
1. Pyruvate => (R)-2-Methylmalate. Reaction R07399. No gene is listed for this step.
2. (R)-2-Methylmalate => 2-Methylmaleate. (R)-2-Methylmalate <=> 2-Methylmaleate + H2O (R03896, EC 4.2.1.35). Catalysed by 3-isopropylmalate/(R)-2-methylmalate dehydratase large subunit: leuC; 3-isopropylmalate/(R)-2-methylmalate dehydratase small subunit: leuD.
3. 2-Methylmaleate => D-erythro-3-Methylmalate. 2-Methylmaleate + H2O <=> D-erythro-3-Methylmalate (R03898, EC 4.2.1.35). Catalysed by 3-isopropylmalate/(R)-2-methylmalate dehydratase large subunit: leuC; 3-isopropylmalate/(R)-2-methylmalate dehydratase small subunit: leuD.
4. D-erythro-3-Methylmalate => 2-Oxobutanoate. 2-Oxobutanoate + CO2 + NADH + H+ <=> D-erythro-3-Methylmalate + NAD+ (R00994, EC 1.1.1.85). Catalysed by 3-isopropylmalate dehydrogenase: leuB.

## Further reactions
  L-Aspartate => 4-Phospho-L-aspartate. ATP + L-Aspartate <=> ADP + 4-Phospho-L-aspartate (R00480, EC 2.7.2.4). Catalysed by aspartate kinase: DPQ26_09205, DPQ26_21885.
  4-Phospho-L-aspartate => L-Aspartate 4-semialdehyde. L-Aspartate 4-semialdehyde + Orthophosphate + NADP+ <=> 4-Phospho-L-aspartate + NADPH + H+ (R02291, EC 1.2.1.11). Catalysed by aspartate-semialdehyde dehydrogenase: DPQ26_11935, asd (DPQ26_21890).
  Links 2-Oxoglutarate + L-Phenylalanine and L-Glutamate + Phenylpyruvate. L-Phenylalanine + 2-Oxoglutarate <=> Phenylpyruvate + L-Glutamate (R00694, EC 2.6.1.1). Catalysed by aspartate aminotransferase: DPQ26_08135.
  Links 2-Oxoglutarate + L-Tyrosine and L-Glutamate + 3-(4-Hydroxyphenyl)pyruvate. L-Tyrosine + 2-Oxoglutarate <=> 3-(4-Hydroxyphenyl)pyruvate + L-Glutamate (R00734, EC 2.6.1.1). Catalysed by aspartate aminotransferase: DPQ26_08135.
  2-Oxoglutarate => Succinyl-CoA. 2 Reduced ferredoxin + Succinyl-CoA + CO2 + 2 H+ <=> 2 Oxidized ferredoxin + 2-Oxoglutarate + CoA (R01197, EC 1.2.7.11, 1.2.7.3). Catalysed by 2-oxoglutarate/2-oxoacid ferredoxin oxidoreductase subunit alpha: DPQ26_21755; 2-oxoglutarate/2-oxoacid ferredoxin oxidoreductase subunit beta: DPQ26_21750.
  2-Oxoglutarate => Succinyl-CoA. 2-Oxoglutarate + CoA + NAD+ <=> Succinyl-CoA + CO2 + NADH + H+ (R08549, EC 1.2.1.105). Catalysed by 2-oxoglutarate dehydrogenase E1 component: DPQ26_06780; dihydrolipoyl dehydrogenase: lpdA (DPQ26_15275), lpdA (DPQ26_22745), lpdA (DPQ26_23740); 2-oxoglutarate dehydrogenase E2 component (dihydrolipoamide succinyltransferase): DPQ26_06775.
  2-Oxoadipate => Glutaryl-CoA. 2-Oxoadipate + CoA + NAD+ <=> Glutaryl-CoA + CO2 + NADH + H+ (R01933, EC 1.2.1.-). Catalysed by dihydrolipoyl dehydrogenase: lpdA; 2-oxoglutarate dehydrogenase E2 component (dihydrolipoamide succinyltransferase): DPQ26_06775.
  Pyruvate => Acetyl-CoA. Pyruvate + CoA + NAD+ <=> Acetyl-CoA + CO2 + NADH + H+ (R00209, EC 1.2.1.104). Catalysed by pyruvate dehydrogenase E1 component subunit alpha: pdhA (DPQ26_22760); pyruvate dehydrogenase E1 component subunit beta: DPQ26_22755; dihydrolipoyl dehydrogenase: lpdA; pyruvate dehydrogenase E2 component (dihydrolipoyllysine-residue acetyltransferase): DPQ26_15280, DPQ26_22750.
  Pyruvate => Acetyl-CoA. 2 Reduced ferredoxin + Acetyl-CoA + CO2 + 2 H+ <=> 2 Oxidized ferredoxin + Pyruvate + CoA (R01196, EC 1.2.7.11). Catalysed by 2-oxoglutarate/2-oxoacid ferredoxin oxidoreductase subunit alpha: DPQ26_21755; 2-oxoglutarate/2-oxoacid ferredoxin oxidoreductase subunit beta: DPQ26_21750.
  (S)-2-Acetolactate => (R)-Acetoin. (S)-2-Acetolactate <=> (R)-Acetoin + CO2 (R02948, EC 4.1.1.5). Catalysed by acetolactate decarboxylase: budA (DPQ26_04625).
  3-Methyl-2-oxobutanoic acid => 2-Methylpropanoyl-CoA. 3-Methyl-2-oxobutanoic acid + CoA + NAD+ <=> 2-Methylpropanoyl-CoA + CO2 + NADH + H+ (R01210, EC 1.2.1.25). Catalysed by 2-oxoisovalerate dehydrogenase E1 component subunit alpha: DPQ26_23735; 2-oxoisovalerate dehydrogenase E1 component subunit beta: DPQ26_23730; dihydrolipoyl dehydrogenase: lpdA; 2-oxoisovalerate dehydrogenase E2 component (dihydrolipoyl transacylase): DPQ26_23725.
  2-Oxobutanoate <=> (S)-2-Aminobutanoate. (S)-2-Aminobutanoate + 2-Oxoglutarate <=> 2-Oxobutanoate + L-Glutamate (R10991, EC 2.6.1.42). Catalysed by branched-chain amino acid aminotransferase: ilvE, DPQ26_09345.
  (S)-3-Methyl-2-oxopentanoic acid => (S)-2-Methylbutanoyl-CoA. (S)-3-Methyl-2-oxopentanoic acid + CoA + NAD+ <=> (S)-2-Methylbutanoyl-CoA + CO2 + NADH + H+ (R03171, EC 1.2.1.25). Catalysed by 2-oxoisovalerate dehydrogenase E1 component subunit alpha: DPQ26_23735; 2-oxoisovalerate dehydrogenase E1 component subunit beta: DPQ26_23730; dihydrolipoyl dehydrogenase: lpdA; 2-oxoisovalerate dehydrogenase E2 component (dihydrolipoyl transacylase): DPQ26_23725.
  Oxaloacetate <=> L-Aspartate. L-Aspartate + 2-Oxoglutarate <=> Oxaloacetate + L-Glutamate (R00355, EC 2.6.1.1). Catalysed by aspartate aminotransferase: DPQ26_08135.
  alpha-Isopropylmalate => (2R,3S)-3-Isopropylmalate. (2R,3S)-3-Isopropylmalate <=> alpha-Isopropylmalate (R10170, EC 4.2.1.33). Catalysed by 3-isopropylmalate/(R)-2-methylmalate dehydratase large subunit: leuC; 3-isopropylmalate/(R)-2-methylmalate dehydratase small subunit: leuD.
  (2R,3S)-3-Isopropylmalate => 4-Methyl-2-oxopentanoate. (2R,3S)-3-Isopropylmalate + NAD+ <=> 4-Methyl-2-oxopentanoate + CO2 + NADH + H+ (R10052, EC 1.1.1.85). Catalysed by 3-isopropylmalate dehydrogenase: leuB.
  4-Methyl-2-oxopentanoate <=> L-Leucine. L-Leucine + 2-Oxoglutarate <=> 4-Methyl-2-oxopentanoate + L-Glutamate (R01090, EC 2.6.1.42). Catalysed by branched-chain amino acid aminotransferase: ilvE, DPQ26_09345.
  4-Methyl-2-oxopentanoate => 3-Methylbutanoyl-CoA. 4-Methyl-2-oxopentanoate + CoA + NAD+ <=> 3-Methylbutanoyl-CoA + CO2 + NADH + H+ (R01651, EC 1.2.1.25). Catalysed by 2-oxoisovalerate dehydrogenase E1 component subunit alpha: DPQ26_23735; 2-oxoisovalerate dehydrogenase E1 component subunit beta: DPQ26_23730; dihydrolipoyl dehydrogenase: lpdA; 2-oxoisovalerate dehydrogenase E2 component (dihydrolipoyl transacylase): DPQ26_23725.
  2-(2'-Methylthio)ethylmalic acid <=> 3-(2'-Methylthio)ethylmalic acid (R08620, EC 4.2.1.170). Catalysed by 3-isopropylmalate/(R)-2-methylmalate dehydratase large subunit: leuC.
  Links 2-Oxo-5-methylthiopentanoic acid and Homomethionine. 2-Oxo-5-methylthiopentanoic acid + L-Amino acid <=> Homomethionine + 2-Oxo acid (R08622, EC 2.6.1.-). Catalysed by branched-chain amino acid aminotransferase: ilvE, DPQ26_09345.
  2-(3'-Methylthio)propylmalic acid <=> 3-(3'-Methylthio)propylmalic acid (R08624, EC 4.2.1.170). Catalysed by 3-isopropylmalate/(R)-2-methylmalate dehydratase large subunit: leuC.
  Links 2-Oxo-6-methylthiohexanoic acid and Dihomomethionine. 2-Oxo-6-methylthiohexanoic acid + L-Amino acid <=> Dihomomethionine + 2-Oxo acid (R08626, EC 2.6.1.-). Catalysed by branched-chain amino acid aminotransferase: ilvE, DPQ26_09345.
  2-(4'-Methylthio)butylmalic acid <=> 3-(4'-Methylthio)butylmalic acid (R08628, EC 4.2.1.170). Catalysed by 3-isopropylmalate/(R)-2-methylmalate dehydratase large subunit: leuC.
  2-(5'-Methylthio)pentylmalic acid <=> 3-(5'-Methylthio)pentylmalic acid (R08634, EC 4.2.1.170). Catalysed by 3-isopropylmalate/(R)-2-methylmalate dehydratase large subunit: leuC.
  2-(6'-Methylthio)hexylmalic acid <=> 3-(6'-Methylthio)hexylmalic acid (R08641, EC 4.2.1.170). Catalysed by 3-isopropylmalate/(R)-2-methylmalate dehydratase large subunit: leuC.
  2-(7'-Methylthio)heptylmalic acid <=> 3-(7'-Methylthio)heptylmalic acid (R08645, EC 4.2.1.170). Catalysed by 3-isopropylmalate/(R)-2-methylmalate dehydratase large subunit: leuC.

## Modules complete in this genome
  Valine/isoleucine biosynthesis, pyruvate => valine / 2-oxobutanoate => isoleucine (M00019)
  Ornithine biosynthesis, glutamate => ornithine (M00028)
  Citrate cycle, first carbon oxidation, oxaloacetate => 2-oxoglutarate (M00010)
  Citrate cycle, second carbon oxidation, 2-oxoglutarate => oxaloacetate (M00011)
  Leucine biosynthesis, 2-oxoisovalerate => 2-oxoisocaproate (M00432)
  Pyruvate oxidation, pyruvate => acetyl-CoA (M00307)
